Path2Models BMID000000142734: Novobiocin biosynthesis
Organism: alpha proteobacterium HIMB5
2 reactions and 3 genes.
The model assigns no subsystems; reactions are grouped by the KEGG pathway of their KEGG reaction, so a group may be only a fragment of its pathway. Arrows are two-way because the pipeline did not curate directions.

reaction | equation | compartment | EC | gene rule | PMID
L-tyrosine:2-oxoglutarate aminotransferase | 2-oxoglutarate + L-tyrosine zwitterion ⇌ 3-(4-hydroxyphenyl)pyruvate + L-glutamate | intracellular | 2.6.1.1, 2.6.1.5, 2.6.1.57, 2.6.1.9 | HIMB5_00001730 or HIMB5_00000410 | -
Prephenate:NAD+ oxidoreductase(decarboxylating) | prephenate + NAD(+) ⇌ NADH(2-) + CO(2) + 3-(4-hydroxyphenyl)pyruvate | intracellular | 1.3.1.12, 1.3.1.43, 1.3.1.52 | HIMB5_00000420 | -